523796.83 (emmamglass/PATHGENN): Reactions with no subsystem
Organism: Staphylococcus aureus subsp. aureus ST398
105 reactions and 119 genes.
The model names genes by KEGG entries, such as sud:ST398NM01_2093. These are probably homologs, not this organism's own genes.

reaction | equation | compartment | EC | gene rule | PMID
rxn34626_c: (S)-2-Acetolactate pyruvate-lyase (carboxylating) | 2-Hydroxyethyl-ThPP + Pyruvate <-> TPP + (2S)-2-hydroxy-2-methyl-3-oxobutanoate | cytosol | 2.2.1.6 | sud:ST398NM01_2093 or sud:ST398NM01_2268 or sau:SA1860 | -
rxn31792_c: (S)-2-Aceto-2-hydroxybutanoate pyruvate-lyase (carboxylating) | 2-Oxobutyrate + 2-Hydroxyethyl-ThPP <-> 2-Aceto-2-hydroxybutanoate + TPP | cytosol | 2.2.1.6 | sud:ST398NM01_2093 or sud:ST398NM01_2268 or sau:SA1860 | -
rxn33391_c: 2-Acetolactate pyruvate-lyase (carboxylating) | Pyruvate + 2-Hydroxyethyl-ThPP <-> TPP + ALCTT | cytosol | 2.2.1.6 | sud:ST398NM01_2093 or sud:ST398NM01_2268 or sau:SA1860 | -
rxn31397_c: Methanol Hydrogen Peroxide Oxidoreductase | H2O2 + Methanol -> 2 H2O + Formaldehyde | cytosol | 1.11.1.21, 1.11.1.6, 1.11.1.7 | rsa:RSal33209_0845 or sud:ST398NM01_1336 | -
rxn06429_c: NADH:(quinone-acceptor) oxidoreductase | Vitamin K + NADH + H+ <-> Reduced Vitamin K + NAD | cytosol | 1.6.5.2 | pdh:B9T62_06150 or swa:A284_10550 or mii:BTJ40_11310 or bmyo:BG05_2706 | -
rxn32605_c: dTDPglucose 4-epimerase | dTDPglucose <-> dTDP-galactose | cytosol | 5.1.3.2 | saub:C248_0117 or puv:PUV_23990 or baco:OXB_0094 or sud:ST398NM01_0176 or dtm:BJL86_2650 | -
rxn26310_c: Pled | 2 GTP <-> cdiGMP + 2 PPi + 2 H+ | cytosol | 2.7.7.65 | tjr:TherJR_1765 or mev:Metev_1159 or gtl:EP073_00665 or emt:CPZ25_011810 or rir:BN877_I1276 or hmr:Hipma_0333 or mzi:HWN40_09105 or cad:Curi_c28900 or csq:CSCA_1240 | -
rxn03282_c: rxn03282 | 5beta-Cholestane-3alpha,7alpha,26-triol + NAD <-> 3alpha,7alpha-Dihydroxy-5beta-cholestan-26-al + NADH + H+ | cytosol | 1.1.1.1 | reh:H16_B1699 or bals:HWV54_06770 | -
rxn33557_c: 3alpha,7alpha-Dihydroxy-5beta-cholestan-26-al:NAD+ oxidoreductase | H2O + NAD + 3alpha,7alpha-Dihydroxy-5beta-cholestan-26-al <-> 3alpha,7alpha-Dihydroxy-5beta-cholestanate + NADH + 2 H+ | cytosol | 1.2.1.3 | sud:ST398NM01_0181 or sar:SAR2013 or sud:ST398NM01_2164 | -
rxn16485_c: UDP-glucose:ditrans,octacis-undecaprenyl-phosphate glucose phosphotransferase | (2Z,6Z,10Z,14Z,18Z,22Z,26Z,30Z,34E,38E)-3,7,11,15,19,23,27,31,35,39,43-undecamethyltetratetraconta-2,6,10,14,18,22,26,30,34,38,42-undecaen-1-yl phosphate + UDP-glucose <-> alpha-D-Glucopyranosyl-diphospho-ditrans,octacis-undecaprenol + UMP | cytosol | 2.7.8.31 | bfs:BF9343_2695 or pbor:BSF38_00473 | -
rxn03372_c: ATP:adenylylsulfate 3'-phosphotransferase | Adenylylselenate + ATP <-> 3'-Phosphoadenylylselenate + ADP + H+ | cytosol | 2.7.1.25 | bju:BJ6T_83700 or gur:Gura_3828 or pmob:HG718_01310 or pcay:FRD00_13355 or aoz:HUE56_19560 | -
rxn33241_c: O3-Acetyl-L-serine acetate-lyase (adding hydrogen sulfide) | O-Acetyl-L-serine + H2S2O3 + trdrd <-> L-Cysteine + Acetate + H+ + Sulfite + trdox | cytosol | 2.5.1.47, 2.5.1.49 | sesp:BN6_39490 or sau:SA0471 or gfe:Gferi_06120 or carc:NY10_1407 | -
rxn31408_c: Hydrogen Sulfide Nadp Oxidoreductase | 3 H2O + NADP + H2S <-> NADPH + 5 H+ + Sulfite | cytosol | - | bmyc:DJ92_1849 or sud:ST398NM01_2668 | -
rxn32907_c: O-Succinylhomoserine (Thiol)-Lyase | L-Cysteine + O-Succinyl-L-homoserine -> Succinate + H+ + Cystathionine | cytosol | 2.5.1.48 | sud:ST398NM01_0439 | -
rxn09180_c: protoporphyrinogen oxidase (anaerobic) | 3 Fumarate + ProtoporphyrinogenIX <-> 3 Succinate + Protoporphyrin | cytosol | 1.3.3.4 | - | -
protein_rxn: Protein biosynthesis | 0.5 L-Alanine + 0.25 L-Arginine + 0.5 L-Asparagine + 0.5 L-Aspartate + 0.05 L-Cysteine + 0.25 L-Glutamine + 0.5 L-Glutamate + 0.5 Glycine + 0.05 L-Histidine + 0.5 L-Isoleucine + 0.5 L-Leucine + 0.5 L-Lysine + 0.25 L-Methionine + 0.5 L-Phenylalanine + 0.25 L-Proline + 0.5 L-Serine + 0.5 L-Threonine + 0.05 L-Tryptophan + 0.25 L-Tyrosine + 0.5 L-Valine + H2O + 20 ATP -> Protein biosynthesis + 20 ADP + 20 Phosphate | cytosol | - | - | -
biomass_GmPos: Biomass Reaction | 0.4 Protein biosynthesis + 0.15 RNA transcription + 0.05 DNA replication + 0.05 Lipid + 0.2 Cell Wall polymer + 0.2 Cofactor Pool + 20 H2O + 20 ATP -> Biomass + 20 ADP + 20 Phosphate | cytosol | - | - | -
rxn15833_c: 2-dehydro-L-idonate:NADP+ 5-oxidoreductase | 2-Dehydro-D-galactonate + NADP <-> 2,5-diketo-D-gluconate + NADPH + H+ | cytosol | 1.1.1.274 | sud:ST398NM01_2260 or req:REQ_12270 or arm:ART_3754 | -
rxn20161_c: Malate Oxidase | O2 + L-Malate -> H2O2 + Oxaloacetate | cytosol | 1.1.3.3 | sar:SAR2454 or sau:SA2400 | -
rxn02875_c: N-Acetylmuramoyl-Ala amidohydrolase | N-Acetylmuramoyl-Ala + H2O <-> N-Acetyl-D-muramoate + L-Alanine | cytosol | 3.5.1.28 | tpz:Tph_c18470 or cdj:BFC22_03470 or thl:TEH_17920 or bcx:BCA_2566 or spet:CEP67_11120 or sau:SA1458 or bcy:Bcer98_3449 or dfg:B0537_14065 or lmo:lmo2558 or slg:SLGD_02235 | -
rxn03094_c: Glycodeoxycholate amidohydrolase | Glycodeoxycholate + H2O <-> Deoxycholate + Glycine | cytosol | 3.5.1.24 | cbb:CLD_2374 | -
rxn19210_c: ASPAROXO-RXN | Glyoxalate + L-Asparagine <-> Glycine + 2-Oxosuccinamate | cytosol | 2.6.1.- | - | -
rxn03095_c: Taurodeoxycholate amidohydrolase | Taurodeoxycholate + H2O <-> Taurine + Deoxycholate | cytosol | 3.5.1.24 | cbb:CLD_2374 | -
rxn16221_c: CTP:tRNA cytidylyltransferase | tRNA with a 3' cytidine + CTP <-> tRNA with a 3' CC + PPi + H+ | cytosol | 2.7.7.72 | sug:SAPIG1457 or dak:DaAHT2_2074 | -
rxn16223_c: ATP:tRNA adenylyltransferase | tRNA with a 3' CC + ATP <-> tRNA with a 3' CCA end + PPi + H+ | cytosol | 2.7.7.72 | sug:SAPIG1457 or dak:DaAHT2_2074 | -
rxn06817_c: (5-L-Glutamyl)-Peptide:Se-Methylselenocysteine 5-Glutamyltransferase | Se-Methylselenocysteine + (5-L-Glutamyl)-peptide <-> 5-L-Glutamyl-Se-methylselenocysteine + Peptide | cytosol | 2.3.2.2 | sud:ST398NM01_0219 | -
rxn31675_c: gamma-glutamyltranspeptidase family protein | Leukotriene C4 + H2O <-> LTD4 + 2-Aminoglutaric acid | cytosol | 2.3.2.2 | sud:ST398NM01_0219 | -
rxn31443_c: Gamma Glutamyl Beta Aminopropiononitrile Amidohydrolase | 2-Aminoglutaric acid + H+ + L-3-Cyanoalanine -> gamma-Glutamyl-3-aminopropiononitrile + H2O + CO2 | cytosol | - | sud:ST398NM01_0219 | -
rxn14399_c: N-acyl-L-homoserine-lactone lactonohydrolase | N-Acyl-L-homoserine lactone + H2O <-> N-Acyl-L-homoserine + H+ | cytosol | 3.1.1.81 | psh:Psest_2362 | -
rxn16520_c: UDP-N-acetyl-D-glucosamine:protein-O-beta-N-acetyl-D-glucosaminyl transferase | [Protein]-L-serine + UDP-N-acetylglucosamine <-> [Protein]-3-O-(N-acetyl-D-glucosaminyl)-L-serine + UDP | cytosol | 2.4.1.255 | cyc:PCC7424_2942 | -
rxn33497_c: Fructokinase | ATP + D-Fructose <-> ADP + H+ + D-fructose-6-phosphate | cytosol | 2.7.1.1, 2.7.1.4 | sud:ST398NM01_2077 | -
rxn16581_c: GDP-mannose:D-Glc-beta-(1->4)-Glc-alpha-1-diphospho-ditrans,octacis-undecaprenol 3-alpha-mannosyltransferase | D-Glc-beta-(1->4)-Glc-alpha-1-diphospho-ditrans,octacis-undecaprenol + GDP-mannose <-> D-Man-alpha-(1->3)-D-Glc-beta-(1->4)-D-Glc-alpha-1-diphospho-ditrans,octacis-undecaprenol + GDP | cytosol | 2.4.1.252 | prd:F7984_04750 or fes:HER31_17020 | -
rxn32956_c: 2-Propyn-1-al:NAD+ oxidoreductase | 2-Propyn-1-al + H2O + NAD <-> Propynoate + NADH + 2 H+ | cytosol | 1.2.1.3 | sud:ST398NM01_0181 or sar:SAR2013 or sud:ST398NM01_2164 | -
rxn15882_c: ATP:N-acetyl-D-glucosamine 1-phosphotransferase | N-Acetyl-beta-D-glucosamine + ATP <-> 2-acetamido-2-deoxy-1-O-phosphonato-alpha-D-glucopyranose + ADP + H+ | cytosol | 2.7.1.162 | metg:HT051_00430 or pmz:HMPREF0659_A5818 | -
rxn32810_c: 3'(2'),5'-BISPHOSPHATE-NUCLEOTIDASE-RXN | H2O + Adenosine 3-5-bisphosphate -> Phosphate + AMP | cytosol | 3.1.3.7 | dat:HRM2_10850 or kst:KSMBR1_2007 or sug:SAPIG1757 or aae:aq_1630 | -
rxn11684_c: Farnesyl-Diphosphate:Farnesyl-Diphosphate Farnesyltransferase (4,4'-Diapophytoene Forming) | 2 Farnesyldiphosphate -> Dehydrosqualene + 2 PPi + 2 H+ | cytosol | 2.5.1.96 | sud:ST398NM01_2613 | -
rxn03272_c: 4-Carboxy-4-hydroxy-2-oxoadipate hydro-lyase | 4-Carboxy-4-hydroxy-2-oxoadipate <-> 4-Carboxy-2-oxo-3-hexenedioate + H2O | cytosol | 4.2.1.80 | ebw:BWG_0239 | -
rxn14173_c: Nitrite:(acceptor) oxidoreductase | Nitrite + 2 Cytochrome c3+ + H2O <-> 2 Cytochrome c2+ + Nitrate + 3 H+ | cytosol | 1.7.99.4 | sar:SAR2483 or elp:P12B_c1661 or sud:ST398NM01_2450 or sud:ST398NM01_2449 | -
rxn16597_c: Nitrite:Nitrite Oxidoreductase | 3 Nitrite <-> H2O + H+ + Nitrate + 2 NO | cytosol | 1.7.6.1 | - | -
rxn03991_c: nitric oxide, NADPH2:oxygen oxidoreductase | NADPH + 2 O2 + 2 NO -> NADP + H+ + 2 Nitrate | cytosol | 1.14.12.17 | - | -
rxn14132_c: [enzyme]-S-sulfanylcysteine:tRNA-uridine sulfurtransferase(ATP-hydrolysing) | tRNA uridine + C15812 + ATP <-> tRNA containing s2U + C15811 + PPi + AMP | cytosol | 2.8.1.4 | sau:SA1449 or fph:Fphi_1863 | -
rxn11663_c: 4-(phosphonooxy)threonine:NAD oxidoreductase | NAD + 4-(Phosphonooxy)-threonine -> NADH + CO2 + 3-Amino-2-oxopropyl phosphate | cytosol | 1.1.1.262 | rhj:HZY79_12550 | -
rxn37889_c: 1.3.1.10-RXN | Acyl-[acyl-carrier protein] + NADP <-> trans-2,3-Dehydroacyl-[acyl-carrier protein] + NADPH + H+ | cytosol | 1.3.1.10, 1.3.1.104, 1.3.1.39 | sud:ST398NM01_1006 | -
rxn16536_c: 4,4'-Diapophytoene:Fad Oxidoreductase | (4E,6E,8E,10E,12E,14E,16E,18E,20E)-2,6,10,15,19,23-hexamethyltetracosa-2,4,6,8,10,12,14,16,18,20,22-undecaene + 4 FADH2 -> 4 FAD + Dehydrosqualene | cytosol | 1.3.8.2 | sud:ST398NM01_2612 | -
rxn01684_c: Purine-Nucleoside:Phosphate Ribosyltransferase | Purine + Ribose 1-phosphate -> Nebularine + Phosphate | cytosol | 2.4.2.1 | sau:SA0131 or sau:SA1940 | -
rxn15078_c: 6-Phospho-Beta-D-Glucosyl-(1->4)-D-Glucose 6-Phosphoglucohydrolase | cellobiose 6-phoshate + H2O <-> beta-D-Glucose + beta-D-Glucose 6-phosphate | cytosol | 3.2.1.86 | sud:ST398NM01_0280 | -
rxn06485_c: tRNA-guanine:queuine tRNA-ribosyltransferase | Base Q + tRNA guanine <-> tRNA queuine + Guanine | cytosol | 2.4.2.29 | sau:SA1465 or psf:PSE_3210 | -
rxn34191_c: Acylphosphatase | H2O + 1,3-Bisphospho-D-glycerate -> Phosphate + H+ + 3-Phosphoglycerate | cytosol | 3.6.1.7 | sug:SAPIG1406 | -
rxn28381_c: Histidinol dehydrogenase | H2O + 2 NAD + L-Histidinol <-> 2 NADH + 3 H+ + L-Histidine | cytosol | 1.1.1.23 | sug:SAPIG2729 | -
rxn34789_c: glutathione-disulfide reductase | NADH + H+ + Oxidized glutathione <-> NAD + 2 GSH | cytosol | 1.8.1.7 | llm:llmg_2331 | -
rxn35539_c: Dihydrolipoyllysine-Residue (2-Methylpropanoyl)Transferase, Isovaleryl-Coa Forming | S-(3-Methylbutanoyl)-dihydrolipoamide + CoA <-> Isovaleryl-CoA + Dihydrolipoamide | cytosol | 2.3.1.168 | sud:ST398NM01_1581 | -
rxn38078_c: Dihydrolipoamide Dehydrogenase | NAD + Dihydrolipoamide <-> Lipoamide + NADH + H+ | cytosol | 1.8.1.4 | sau:SA0946 or sud:ST398NM01_1584 | -
rxn38276_c: PYRUVATEDECARB-RXN | Pyruvate + H+ + Lipoamide -> CO2 + S-Acetyldihydrolipoamide | cytosol | 1.2.4.1 | sar:SAR1067 or sau:SA0944 | -
rxn30541_c: 3-Methyl-2-Oxobutanoate:Lipoamide Oxidoreductase(Decarboxylating And Acceptor-2-Methylpropanoylating) | H+ + 3-Methyl-2-oxobutanoate + Lipoamide -> CO2 + S-(2-Methylpropionyl)-dihydrolipoamide | cytosol | 1.2.4.4 | sud:ST398NM01_1582 or sud:ST398NM01_1583 or sta:STHERM_c19760 | -
rxn31250_c: 2-oxoisovalerate dehydrogenase, putative / 3-methyl-2-oxobutanoate dehydrogenase, putative / branched-chain alpha-keto acid dehydrogenase E1 alpha subunit, putative | 2-Oxo-3-methylvalerate + H+ + Lipoamide <-> CO2 + S-(2-Methylbutanoyl)-dihydrolipoamide | cytosol | 1.2.4.4 | sud:ST398NM01_1582 or sud:ST398NM01_1583 or sta:STHERM_c19760 | -
rxn35537_c: Dihydrolipoyllysine-Residue (2-Methylpropanoyl)Transferase, 2-Methylbutanoyl-Coa Forming | S-(2-Methylbutanoyl)-dihydrolipoamide + CoA <-> 2-Methylbutyryl-CoA + Dihydrolipoamide | cytosol | 2.3.1.168 | sud:ST398NM01_1581 | -
rxn31528_c: Protein N6 Octanoyl Lysine Sulfur Sulfurtransferase | 2 S + Protein N6-(octanoyl)lysine + S-Adenosyl-L-methionine <-> L-Methionine + H+ + 5'-Deoxyadenosine + Protein N6-(lipoyl)lysine | cytosol | - | sau:SA0785 | -
rxn06522_c: Monocarboxylic acid amide amidohydrolase | Monocarboxylic acid amide + H2O <-> NH3 + Carboxylic acid | cytosol | 3.5.1.4 | lagg:B0E33_10030 or vei:Veis_0353 | -
rxn03264_c: Atp:L-Selenomethione S-Adenosyltransferase | H2O + ATP + Selenomethionine <-> Se-Adenosylselenomethionine + Phosphate + PPi + H+ | cytosol | 2.5.1.6 | sam:MW1728 | -
rxn35518_c: Aconitate Hydratase, Glyoxysome | Citrate <-> Isocitrate | cytosol | 4.2.1.3 | sug:SAPIG1352 | -
rxn31476_c: R05617_c | 14 Farnesylfarnesylgeraniol + 37 1-4-Dihydroxy-2-naphthoate <-> 27 CO2 + 14 PPi + 135 H+ + 47 2dmmq7 | cytosol | - | sau:SA0894 | -
rxn16334_c: menaquinol:O2 oxidoreductase (H+-transporting) | O2 + 2 Menaquinol <-> 2 H2O + 2 mql7 | cytosol | 1.10.3.12 | sau:SA0913 or sau:SA0911 or sau:SA0912 or sau:SA0910 | -
rxn32425_c: Cyanoglycoside glucohydrolase | Cyanoglycoside + H2O <-> Cyanohydrin + D-Glucose | cytosol | 3.2.1.21 | mfol:DXT68_14260 | -
rxn35355_c: Glucose 6-Phosphate Dehydrogenase (G6P-A) | NADP + 6-O-phosphonato-alpha-D-glucopyranose <-> NADPH + H+ + 6-phospho-D-glucono-1-5-lactone | cytosol | 1.1.1.49 | sau:SA1336 | -
rxn31312_c: 2-oxoglutarate synthase | CO2 + H+ + Succinyl-CoA + Reducedferredoxin <-> CoA + 2-Oxoglutarate + Oxidizedferredoxin | cytosol | 1.2.7.3 | sau:SA1132 or sau:SA1131 | -
rxn04051_c: precorrin-6Y C5,15-methyltransferase (decarboxylating) | Cobalt-precorrin 6B + 2 S-Adenosyl-L-methionine <-> Cobalt-precorrin 8 + CO2 + 2 S-Adenosyl-homocysteine + H+ | cytosol | 2.1.1.132 | cbn:CbC4_2312 | -
rna_rxn: RNA transcription | 0.5 CTP + 0.5 UTP + 2 ATP + 0.5 GTP + H2O -> RNA transcription + 2 ADP + 2 Phosphate + PPi | cytosol | - | - | -
rxn06744_c: Udp-N-Acetylmuramoyl-L-Alanyl-Gamma-D-Glutamyl-L-Lysyl-D-Alanyl-D-Alanine Carboxypeptidase | H2O + UDP-N-acetylmuramoyl-L-alanyl-D-glutamyl-L-lysyl-D-alanyl-D-alanine <-> UDP-N-acetylmuramoyl-L-alanyl-D-glutamyl-L-lysyl-D-alanine + D-Alanine | cytosol | 3.4.17.8 | - | -
rxn14121_c: UDP-N-acetylmuramoyl-L-alanyl-gamma-D-glutamyl-L-lysyl-D-alanyl-D-alanine carboxypeptidase | H2O + UDPMurAc(oyl-L-Ala-D-gamma-Glu-L-Lys-D-Ala-D-Ala) <-> D-Alanine + UDP-N-acetylmuramoyl-L-alanyl-D-glutamyl-L-lysyl-D-alanine | cytosol | - | - | -
rxn34879_c: diacylglycerol kinase (n-C16:0) | 1,2-Diacyl-sn-glycerol dihexadecanoyl + ATP <-> 1,2-dihexadecanoyl-sn-glycerol 3-phosphate + ADP | cytosol | 2.7.1.107 | - | -
rxn09126_c: Phospholipase A1 (phosphatidate, n-C16:0) (periplasm) | H2O + 1,2-dihexadecanoyl-sn-glycerol 3-phosphate <-> 2-hexadecanoyl-sn-glycerol 3-phosphate + H+ + Palmitate | cytosol | 3.1.1.32 | - | -
rxn08820_c: Lysophospholipase L2 (2-acylglycerophosphotidate, n-C16:0) | H2O + 2-hexadecanoyl-sn-glycerol 3-phosphate <-> 2 H+ + Glycerol-3-phosphate + Palmitate | cytosol | 3.1.1.5 | - | -
rxn09111_c: Phosphatidylglycerol synthase (n-C16:0) | CDP-1,2-dihexadecanoylglycerol + Glycerol-3-phosphate <-> Phosphatidylglycerophosphate dihexadecanoyl + CMP | cytosol | 2.7.8.5 | - | -
lipid_rxn: Lipid composition | 0.005 Phosphatidylglycerophosphate ditetradecanoyl + 0.005 Phosphatidylglycerophosphate dihexadecanoyl + 0.005 Phosphatidylglycerol dioctadecanoyl + 0.005 Diglucosyl-1,2 dipalmitoylglycerol + 0.005 Diglucosyl-1,2 dimyristoylglycerol + 0.005 Monoglucosyl-1,2 dipalmitoylglycerol + 0.005 Monoglucosyl-1,2 dimyristoylglycerol -> Lipid | cytosol | - | - | -
rxn08801_c: Lysophospholipase L1 (2-acylglycerophosphotidate, n-C18:0) (periplasm) | 1-octadecanoyl-sn-glycerol 3-phosphate + H2O <-> H+ + Glycerol-3-phosphate + ocdca | cytosol | 3.1.1.5 | - | -
rxn08818_c: Lysophospholipase L2 (2-acylglycerophosphotidate, n-C14:0) | H2O + 2-tetradecanoyl-sn-glycerol 3-phosphate <-> 2 H+ + Glycerol-3-phosphate + Myristic acid | cytosol | 3.1.1.5 | - | -
rxn09109_c: Phosphatidylglycerol synthase (n-C14:0) | Glycerol-3-phosphate + CDP-1,2-ditetradecanoylglycerol <-> CMP + Phosphatidylglycerophosphate ditetradecanoyl | cytosol | 2.7.8.5 | - | -
rxn09124_c: Phospholipase A1 (phosphatidate, n-C14:0) (periplasm) | H2O + 1,2-ditetradecanoyl-sn-glycerol 3-phosphate <-> 2-tetradecanoyl-sn-glycerol 3-phosphate + H+ + Myristic acid | cytosol | 3.1.1.32 | - | -
rxn09149_c: Phospholipase A2 (phosphatidate, n-C18:0) (periplasm) | 1,2-dioctadecanoyl-sn-glycerol 3-phosphate + H2O <-> 2 H+ + ocdca + 1-octadecanoyl-sn-glycerol 3-phosphate | cytosol | 3.1.1.4 | - | -
rxn08309_c: CDP-diacylglycerol synthetase (n-C16:0) | CTP + 1,2-dihexadecanoyl-sn-glycerol 3-phosphate <-> PPi + H+ + CDP-1,2-dihexadecanoylglycerol | cytosol | 2.7.7.41 | - | -
rxn34053_c: Methenyltetrahydrofolate cyclohydrolase | H2O + 5-Methyltetrahydrofolate -> 4 H+ + 10-Formyltetrahydrofolate | cytosol | 3.5.4.9 | - | -
rxn18910_c: Sodium Pump | 2 K+ [extracellular] + H2O [extracellular] + ATP [cytosol] + 3 Na+ [extracellular] <-> ADP [cytosol] + Phosphate [cytosol] + H+ [cytosol] + 2 K+ [cytosol] + 3 Na+ [cytosol] | several | 3.6.3.9, 7.2.2.l | - | -
rxn08295_c: diacylglycerol kinase (n-C14:0) | 1,2-Diacyl-sn-glycerol ditetradecanoyl + ATP <-> 1,2-ditetradecanoyl-sn-glycerol 3-phosphate + ADP | cytosol | 2.7.1.107 | - | -
rxn08307_c: CDP-diacylglycerol synthetase (n-C14:0) | CTP + 1,2-ditetradecanoyl-sn-glycerol 3-phosphate <-> CDP-1,2-ditetradecanoylglycerol + PPi + H+ | cytosol | 2.7.7.41 | - | -
teichoicacid_rxn: Teichoic acid biosynthesis | N-Acetyl-beta-D-mannosaminyl-1,4-N-acetyl-D- glucosaminyldiphosphoundecaprenol + CDPglycerol -> CMP + Teichoic acid | cytosol | - | - | -
GmPos_cellwall: Gram positive cell wall biosynthesis | 0.05 Teichoic acid + 1.5 generic peptidoglycan (mass) -> Cell Wall polymer | cytosol | - | - | -
rxn09614_c: mevalonate kinase (utp) | UTP + Mevalonic acid <-> UDP + H+ + 5-phosphomevalonate | cytosol | - | - | -
dna_rxn: DNA replication | dATP + 0.5 dCTP + TTP + 0.5 dGTP + 4 ATP + H2O -> DNA replication + 4 ADP + 4 Phosphate + PPi | cytosol | - | - | -
rxn10281_c: myristoyl-UDP-glucosyltransferase (monoglucosyl) | UDP-glucose + 1,2-Diacyl-sn-glycerol ditetradecanoyl <-> UDP + Monoglucosyl-1,2 dimyristoylglycerol | cytosol | - | - | -
rxn10272_c: myristoyl-UDP-glucosyltransferase (diglucosyl) | Monoglucosyl-1,2 dimyristoylglycerol + UDP-glucose <-> Diglucosyl-1,2 dimyristoylglycerol + UDP | cytosol | - | - | -
rxn10280_c: palmitoyl-UDP-glucosyltransferase (monoglucosyl) | UDP-glucose + 1,2-Diacyl-sn-glycerol dihexadecanoyl <-> UDP + Monoglucosyl-1,2 dipalmitoylglycerol | cytosol | - | - | -
rxn10271_c: palmitoyl-UDP-glucosyltransferase (diglucosyl) | Monoglucosyl-1,2 dipalmitoylglycerol + UDP-glucose <-> Diglucosyl-1,2 dipalmitoylglycerol + UDP | cytosol | - | - | -
peptidoglycan_rxn: Peptidoglycan synthesis | Undecaprenyl-diphospho-N-acetylmuramoyl-(N-acetylglucosamine)-L-alanyl-gamma-D-glutamyl-L-lysyl-D-alanyl-D-alanine + Undecaprenyl-diphospho-N-acetylmuramoyl--N-acetylglucosamine-L-ala-D-glu-meso-2-6-diaminopimeloyl-D-ala-D-ala + 4 ATP + H2O -> generic peptidoglycan (mass) + Bactoprenyl diphosphate + 0.5 D-Alanine + 4 ADP + 4 Phosphate | cytosol | - | - | -
rxn41598_c | 12 Reduced-ferredoxins + 40 H2O + 40 ATP + N2 <-> 12 Oxidized-ferredoxins + 40 ADP + 40 Phosphate + 2 NH3 + 26 H+ + 3 H2 | cytosol | 1.18.6.2 | - | -
rxn34705_c: Acetyl-Coa Carboxylase (Biotin-Dependent) | Carboxybiotin-carboxyl-carrier protein + Acetyl-CoA <-> Holo-[carboxylase] + Malonyl-CoA | cytosol | 6.4.1.2 | sau:SA1523 or sar:SAR1778 | -
rxn10030_c: b-ketoacyl synthetase (n-C18:1) | 15 NADPH + Acetyl-CoA + 22 H+ + 8 Malonyl-CoA <-> 7 H2O + 15 NADP + 9 CoA + 8 CO2 + octadecenoate | cytosol | - | - | -
rxn10643_c: Fatty acid oxidation (octadecenoate) | octadecenoate + 8 H2O + ATP + 8 NAD + 9 CoA + 7 FAD <-> 8 NADH + PPi + AMP + 9 Acetyl-CoA + 9 H+ + 7 FADH2 | cytosol | - | - | -
rxn15875_c: acetyl-CoA:phosphinothricin N-acetyltransferase | L-2-Amino-4-(hydroxymethylphosphinyl)butanoate + Acetyl-CoA <-> N-Acetylphinothricin + CoA + H+ | cytosol | 2.3.1.183 | mmw:Mmwyl1_0493 | -
rxn10106_c: Fatty acid oxidation (octadecanoate) | 8 NADH + PPi + AMP + 9 Acetyl-CoA + 9 H+ + 8 FADH2 -> ocdca + 8 H2O + ATP + 8 NAD + 9 CoA + 8 FAD | cytosol | - | - | -
cofactor_rxn: Cofactor Pool | 0.005 Mn2+ + 0.005 Na+ + 0.005 Ca2+ + 0.005 K+ + 0.005 BIOT + 0.005 PAN + 0.005 Pyridoxol + 0.005 Folate + 0.005 Nicotinamide + 0.005 ABEE + 0.005 Riboflavin + 0.005 Thiamin + 0.005 Co2+ + 0.005 Mg + 0.005 Fe2+ + 0.005 Cl- + 0.005 Acetyl-CoA + 0.0005 CoA + 0.0005 FAD + 0.005 NAD + 0.005 NADH + 0.005 NADP + 0.005 NADPH + 0.005 ATP + 0.005 ADP + 0.5 Phosphate + 0.005 PPi + 0.005 GTP + 0.005 GDP -> Cofactor Pool | cytosol | - | - | -
rxn10105_c: Fatty acid oxidation (tetradecanoate) | 6 NADH + PPi + AMP + 7 Acetyl-CoA + 7 H+ + 6 FADH2 -> Myristic acid + 6 H2O + ATP + 6 NAD + 7 CoA + 6 FAD | cytosol | - | - | -
rxn10104_c: Fatty acid oxidation (n-C16:0) | 7 NADH + PPi + AMP + 8 Acetyl-CoA + 8 H+ + 7 FADH2 -> 7 H2O + ATP + 7 NAD + 8 CoA + 7 FAD + Palmitate | cytosol | - | - | -
rxn34708_c: biotin carboxylase | ATP + H2CO3 + Holo-[carboxylase] <-> ADP + Phosphate + H+ + Carboxybiotin-carboxyl-carrier protein | cytosol | 6.3.4.14 | sud:ST398NM01_1670 or suj:SAA6159_01462 | -
rxn08231_c: cardiolipin synthase (periplasmic, n-C18:0) | 2 Phosphatidylglycerol dioctadecanoyl <-> cardiolipin tetraoctadecanoyl + Glycerol | cytosol | - | - | -
rxn08224_c: cardiolipin hydrolase (periplasm, n-C18:0) | cardiolipin tetraoctadecanoyl + H2O <-> 1,2-dioctadecanoyl-sn-glycerol 3-phosphate + Phosphatidylglycerol dioctadecanoyl | cytosol | - | - | -

Genes: sud:ST398NM01_2093, sud:ST398NM01_2268, sau:SA1860, sau:SA1523, sar:SAR1778, rsa:RSal33209_0845, sud:ST398NM01_1336, pdh:B9T62_06150, swa:A284_10550, mii:BTJ40_11310, bmyo:BG05_2706, saub:C248_0117, puv:PUV_23990, baco:OXB_0094, sud:ST398NM01_0176, dtm:BJL86_2650, sud:ST398NM01_1670, suj:SAA6159_01462, tjr:TherJR_1765, mev:Metev_1159, gtl:EP073_00665, emt:CPZ25_011810, rir:BN877_I1276, hmr:Hipma_0333, mzi:HWN40_09105, cad:Curi_c28900, csq:CSCA_1240, reh:H16_B1699, bals:HWV54_06770, bfs:BF9343_2695, pbor:BSF38_00473, bju:BJ6T_83700, gur:Gura_3828, pmob:HG718_01310, pcay:FRD00_13355, aoz:HUE56_19560, sesp:BN6_39490, sau:SA0471, gfe:Gferi_06120, carc:NY10_1407, sud:ST398NM01_2260, req:REQ_12270, arm:ART_3754, sar:SAR2454, sau:SA2400, tpz:Tph_c18470, cdj:BFC22_03470, thl:TEH_17920, bcx:BCA_2566, spet:CEP67_11120, sau:SA1458, bcy:Bcer98_3449, dfg:B0537_14065, lmo:lmo2558, slg:SLGD_02235, bmyc:DJ92_1849, sud:ST398NM01_2668, cbb:CLD_2374, sug:SAPIG1457, dak:DaAHT2_2074, sud:ST398NM01_0219, psh:Psest_2362, cyc:PCC7424_2942, sud:ST398NM01_2077, prd:F7984_04750, fes:HER31_17020, sau:SA0946, sud:ST398NM01_1584, sud:ST398NM01_0181, sar:SAR2013, sud:ST398NM01_2164, metg:HT051_00430, pmz:HMPREF0659_A5818, dat:HRM2_10850, kst:KSMBR1_2007, sug:SAPIG1757, aae:aq_1630, sud:ST398NM01_2613, ebw:BWG_0239, sar:SAR2483, elp:P12B_c1661, sud:ST398NM01_2450, sud:ST398NM01_2449, mmw:Mmwyl1_0493, sau:SA1449, fph:Fphi_1863, sar:SAR1067, sau:SA0944, rhj:HZY79_12550, sud:ST398NM01_1006, sud:ST398NM01_2612, sau:SA0131, sau:SA1940, sud:ST398NM01_0280, sau:SA1465, psf:PSE_3210, sug:SAPIG1406, sug:SAPIG2729, llm:llmg_2331, sud:ST398NM01_1581, sau:SA0785, lagg:B0E33_10030, vei:Veis_0353, sam:MW1728, sug:SAPIG1352, sau:SA0894, sau:SA0913, sau:SA0911, sau:SA0912, sau:SA0910, mfol:DXT68_14260, sau:SA1336, sud:ST398NM01_1582, sud:ST398NM01_1583, sta:STHERM_c19760, sau:SA1132, sau:SA1131, sud:ST398NM01_0439, cbn:CbC4_2312